AGORA2 Yersinia pseudotuberculosis B 7194: Miscellaneous
Organism: Yersinia pseudotuberculosis B 7194
15 reactions and 29 genes.

reaction | equation | compartment | EC | gene rule | PMID
AAPAT: ADP:alpha-D-aldose-1-phosphate adenylyltransferase | ADP + beta-L-Aldose 1-phosphate <=> ADP-aldose + phosphate | cytosol | - | WP_002228227.1 | -
AMDH: Amide hydrolase | Amide + H2O <=> R total + Ammonium | cytosol | - | (WP_002223919.1 or QZ34_RS04860) or (QZ34_RS03770 or aguB) | -
CSDPGS: cyclic 2,3-diphosphoglycerate synthase | 2,3-bisphosphonato-D-glycerate(5-) + ATP + H+ <=> ADP + Cyclic 2,3-bisphospho-D-glycerate + phosphate | cytosol | - | ispF or QZ34_RS08340 | -
GLYALDPP: D-Glyceraldehyde 3-phosphate phosphatase | L-arginine + Glyceraldehyde 3-phosphate <=> H+ + L-N2-(2-Carboxyethyl)arginine + phosphate | cytosol | - | QZ34_RS12735 or murA | -
H2CO3D: Carboxylic Acid Dissociation | CO2 + H2O <=> H+ + Bicarbonate | cytosol | 4.2.1.1 | (QZ34_RS11350 or WP_002220090.1 or can or QZ34_RS03275) or WP_011191693.1 | -
HMR_9492: Peptidylproline Cis-Trans-Isomerase | Peptidylproline-(Omega=0) <=> Peptidylproline-(Omega=180) | cytosol | 5.2.1.8 | WP_012230099.1 or WP_032466147.1 or WP_038822771.1 | -
HMR_9522: Aminoacyl-tRNA Aminoacylhydrolase | N-Substituted-Aminoacyl-tRNA + H2O => N-Substituted-Amino-Acid + tRNA | cytosol | 3.1.1.29 | QZ34_RS19230 | -
HMR_9549: S-Adenosyl-L-Methionine:2- (3-Carboxy-3-Aminopropyl)-L-Histidine Methyltransferase | Peptide-2-[3-Carboxy-3-(Methylammonio)Propyl]-L-Histidine + S-Adenosyl-L-homocysteine + H+ <=> Peptide-2-(3-Carboxy-3-Aminopropyl)-L-Histidine + S-Adenosyl-L-methionine | cytosol | 2.1.1.98 | WP_011192962.1 | -
OHNADOR: alcohol:NAD+ oxidoreductase | 2-Hydroxymethylnaphthalene + NAD+ <=> 2-Naphthaldehyde + H+ + NADH | cytosol | - | WP_032466505.1 or QZ34_RS17665 or WP_038822770.1 | -
OHOR: alcohol:NAD+ oxidoreductase | 1-Hydroxymethylnaphthalene + NAD+ <=> 1-Naphthaldehyde + H+ + NADH | cytosol | - | WP_032466505.1 or QZ34_RS17665 or WP_038822770.1 | -
OPMEPH: Orthophosphoric-monoester phosphohydrolase (alkaline optimum) | H2O + Phosphate monoester <=> H+ + alcohol + phosphate | cytosol | - | yidA | -
PDT: NAD+:peptide-diphthamide N-(ADP-D-ribosyl)transferase | NAD+ + Peptide diphthamide <=> H+ + Nicotinamide + Peptide N-(ADP-D-ribosyl)diphthamide | cytosol | - | deoA or QZ34_RS08165 | -
POHNADOR: primary_alcohol:NAD+ oxidoreductase | Primary alcohol + NAD+ <=> Aldehyde + H+ + NADH | cytosol | - | WP_032466505.1 or WP_038822770.1 or QZ34_RS17665 | -
PRDX: Peroxidase (Multiple Substrates) | Hydrogen peroxide + methanol => formaldehyde + 2 H2O | cytosol | 1.11.1.21, 1.11.1.6, 1.11.1.7 | (QZ34_RS02000 or WP_002228030.1 or QZ34_RS02750) or (WP_032466281.1 or QZ34_RS02000) | -
SOHOR: Secondary_alcohol:NAD+ oxidoreductase | Secondary alcohol + NAD+ <=> H+ + Ketone + NADH | cytosol | - | WP_038822770.1 or QZ34_RS17665 or WP_032466505.1 | -